# Methylglyoxal Degradation II (SMP0533048)

Organism: Pseudoflavonifractor capillosus ATCC 29799
Category: Metabolite Pathway / Metabolic
Propagated by homology from SMP0002096

## Description
The most common pathway for methylglyoxal detoxification is the glyoxalase system, which is composed of two enzymes that together convert methylglyoxal to (R)-lactate in the presence of glutathione. However, in E. coli, a single enzyme, glyoxalase III, catalyzes this conversion in a single step without involvement of glutathione. Activity of glyoxalase III increases at the transition to stationary phase and expression is dependent on RpoS, suggesting that this pathway may be important during stationary phase. (EcoCyc)